A KEGG organism pathway
Organism: Saccharolobus islandicus L.D.8.5 (Prokaryotes > Archaea > Thermoproteota > Saccharolobus)
Genes are placed on KEGG's reference pathway by orthology. The organism may not use every step.
Only part of this genome's gene assignments is listed here. (part 2 of 2)

## Further reactions
  D-Mannose 1-phosphate <=> GDP-mannose. GTP + D-Mannose 1-phosphate <=> Diphosphate + GDP-mannose (R00885, EC 2.7.7.13). Catalysed by mannose-1-phosphate guanylyltransferase: LD85_2043.
  Precorrin 2 <=> Sirohydrochlorin. Precorrin 2 + NAD+ <=> Sirohydrochlorin + NADH + H+ (R03947, EC 1.3.1.76). Catalysed by precorrin-2 dehydrogenase: LD85_2216.
  Indoleglycerol phosphate <=> Indole. Indoleglycerol phosphate <=> Indole + D-Glyceraldehyde 3-phosphate (R02340, EC 4.2.1.20). Catalysed by tryptophan synthase alpha chain: LD85_1443.
  L-Methionine <=> S-Adenosyl-L-methionine. Orthophosphate + Diphosphate + S-Adenosyl-L-methionine <=> ATP + L-Methionine + H2O (R00177, EC 2.5.1.6). Catalysed by S-adenosylmethionine synthetase: LD85_2195.
  3-Methyl-2-oxobutanoic acid <=> 2-Dehydropantoate. 5,10-Methylenetetrahydrofolate + 3-Methyl-2-oxobutanoic acid + H2O <=> Tetrahydrofolate + 2-Dehydropantoate (R01226, EC 2.1.2.11). Catalysed by 3-methyl-2-oxobutanoate hydroxymethyltransferase: LD85_0195.
  L-Arogenate <=> L-Phenylalanine. L-Arogenate <=> L-Phenylalanine + H2O + CO2 (R00691, EC 4.2.1.51). Catalysed by prephenate dehydratase: LD85_2114.
  Acetyl-CoA <=> Malonyl-CoA. ATP + Acetyl-CoA + HCO3- <=> ADP + Orthophosphate + Malonyl-CoA (R00742, EC 6.4.1.2). Catalysed by acetyl-CoA/propionyl-CoA carboxylase: LD85_0260; acetyl-CoA/propionyl-CoA carboxylase: LD85_0258; biotin carboxyl carrier protein: LD85_0259.
  Acetate <=> Acetyl-CoA. ATP + Acetate + CoA <=> AMP + Diphosphate + Acetyl-CoA (R00235, EC 6.2.1.1). Catalysed by acetyl-CoA synthetase: LD85_0033, LD85_0650, LD85_0667, LD85_0734, LD85_0753, LD85_0982, LD85_1036, LD85_1040, LD85_2759.
  Propanoyl-CoA + Acetyl-CoA <=> 2-Methylacetoacetyl-CoA. Propanoyl-CoA + Acetyl-CoA <=> CoA + 2-Methylacetoacetyl-CoA (R00927, EC 2.3.1.16). Catalysed by acetyl-CoA acyltransferase: LD85_0293.
  L-Aspartate <=> Oxaloacetate. L-Aspartate + 2-Oxoglutarate <=> Oxaloacetate + L-Glutamate (R00355, EC 2.6.1.1). Catalysed by aspartate aminotransferase: LD85_1437.
  Glycerone phosphate <=> sn-Glycerol 1-phosphate. sn-Glycerol 1-phosphate + NAD+ <=> Glycerone phosphate + NADH + H+ (R05679, EC 1.1.1.261). Catalysed by glycerol-1-phosphate dehydrogenase [NAD(P)+]: LD85_1586.
  sn-Glycerol 1-phosphate <=> 3-(O-Geranylgeranyl)-sn-glycerol 1-phosphate. Geranylgeranyl diphosphate + sn-Glycerol 1-phosphate <=> Diphosphate + 3-(O-Geranylgeranyl)-sn-glycerol 1-phosphate (R04158, EC 2.5.1.41). Catalysed by phosphoglycerol geranylgeranyltransferase: LD85_2100.
  3-(O-Geranylgeranyl)-sn-glycerol 1-phosphate <=> 2,3-Bis-(O-geranylgeranyl)-sn-glycerol 1-phosphate. Geranylgeranyl diphosphate + 3-(O-Geranylgeranyl)-sn-glycerol 1-phosphate <=> Diphosphate + 2,3-Bis-(O-geranylgeranyl)-sn-glycerol 1-phosphate (R04520, EC 2.5.1.42). Catalysed by geranylgeranylglycerol-phosphate geranylgeranyltransferase: LD85_1756.
  2,3-Bis-(O-geranylgeranyl)-sn-glycerol 1-phosphate <=> CDP-2,3-bis-(O-geranylgeranyl)-sn-glycerol. CTP + 2,3-Bis-(O-geranylgeranyl)-sn-glycerol 1-phosphate <=> Diphosphate + CDP-2,3-bis-(O-geranylgeranyl)-sn-glycerol (R08966, EC 2.7.7.67). Catalysed by CDP-2,3-bis-(O-geranylgeranyl)-sn-glycerol synthase: LD85_1487.
  Glycerone phosphate <=> sn-Glycerol 1-phosphate. sn-Glycerol 1-phosphate + NADP+ <=> Glycerone phosphate + NADPH + H+ (R05680, EC 1.1.1.261). Catalysed by glycerol-1-phosphate dehydrogenase [NAD(P)+]: LD85_1586.
  Pyruvate <=> Phosphoenolpyruvate. ATP + Pyruvate + H2O <=> AMP + Phosphoenolpyruvate + Orthophosphate (R00199, EC 2.7.9.2). Catalysed by pyruvate, water dikinase: LD85_1448.
  Pyruvate <=> Phosphoenolpyruvate. ATP + Pyruvate <=> ADP + Phosphoenolpyruvate (R00200, EC 2.7.1.40). Catalysed by pyruvate kinase: LD85_1353.
  Pyruvate <=> Acetyl-CoA. Pyruvate + CoA + NAD+ <=> Acetyl-CoA + CO2 + NADH + H+ (R00209, EC 1.2.1.104). Catalysed by dihydrolipoyl dehydrogenase: LD85_1012, LD85_1222, LD85_3071; pyruvate dehydrogenase E2 component (dihydrolipoyllysine-residue acetyltransferase): LD85_1007.
  Pyruvate <=> Acetyl-CoA. 2 Reduced ferredoxin + Acetyl-CoA + CO2 + 2 H+ <=> 2 Oxidized ferredoxin + Pyruvate + CoA (R01196, EC 1.2.7.1, 1.2.7.11). Catalysed by pyruvate ferredoxin oxidoreductase alpha subunit: LD85_0351, LD85_2878; pyruvate ferredoxin oxidoreductase beta subunit: LD85_0350, LD85_0383, LD85_2879; pyruvate ferredoxin oxidoreductase delta subunit: LD85_0352, LD85_0385, LD85_2877; pyruvate ferredoxin oxidoreductase gamma subunit: LD85_0386, LD85_2876; 2-oxoglutarate/2-oxoacid ferredoxin oxidoreductase subunit alpha: LD85_2802; 2-oxoglutarate/2-oxoacid ferredoxin oxidoreductase subunit beta: LD85_2801.
  Oxaloacetate <=> Phosphoenolpyruvate. GTP + Oxaloacetate <=> GDP + Phosphoenolpyruvate + CO2 (R00431, EC 4.1.1.32). Catalysed by phosphoenolpyruvate carboxykinase (GTP): LD85_0424.
  Oxaloacetate <=> Phosphoenolpyruvate. ITP + Oxaloacetate <=> IDP + Phosphoenolpyruvate + CO2 (R00726, EC 4.1.1.32). Catalysed by phosphoenolpyruvate carboxykinase (GTP): LD85_0424.
  4-Coumarate <=> 4-Hydroxystyrene. 4-Coumarate <=> 4-Hydroxystyrene + CO2 (R02952, EC 4.1.1.102). Catalysed by flavin prenyltransferase: LD85_1926.
  Dopamine <=> 3,4-Dihydroxyphenylacetaldehyde. Dopamine + H2O + Oxygen <=> 3,4-Dihydroxyphenylacetaldehyde + Ammonia + Hydrogen peroxide (R04300, EC 1.4.3.21). Catalysed by primary-amine oxidase: LD85_3011.
  L-Tyrosine <=> 3-(4-Hydroxyphenyl)pyruvate. L-Tyrosine + 2-Oxoglutarate <=> 3-(4-Hydroxyphenyl)pyruvate + L-Glutamate (R00734, EC 2.6.1.1). Catalysed by aspartate aminotransferase: LD85_1437.
  Geranylgeranyl diphosphate <=> all-trans-Hexaprenyl diphosphate. Geranylgeranyl diphosphate + 2 Isopentenyl diphosphate <=> all-trans-Hexaprenyl diphosphate + 2 Diphosphate (R09246, EC 2.5.1.82). Catalysed by hexaprenyl diphosphate synthase: LD85_0146.
  Menaquinone <=> Menaquinol. Menaquinone + H+ + NADH <=> Menaquinol + NAD+ (R02964, EC 1.6.5.2). Catalysed by NAD(P)H dehydrogenase (quinone): LD85_2486.
  Phylloquinol <=> Phylloquinone. Phylloquinone + NADH + H+ <=> Phylloquinol + NAD+ (R03816, EC 1.6.5.2). Catalysed by NAD(P)H dehydrogenase (quinone): LD85_2486.
  2-Oxoglutarate <=> Succinyl-CoA. 2 Reduced ferredoxin + Succinyl-CoA + CO2 + 2 H+ <=> 2 Oxidized ferredoxin + 2-Oxoglutarate + CoA (R01197, EC 1.2.7.11, 1.2.7.3). Catalysed by 2-oxoglutarate/2-oxoacid ferredoxin oxidoreductase subunit alpha: LD85_2802; 2-oxoglutarate/2-oxoacid ferredoxin oxidoreductase subunit beta: LD85_2801.
  2-Oxoglutarate <=> Succinyl-CoA. 2-Oxoglutarate + CoA + NAD+ <=> Succinyl-CoA + CO2 + NADH + H+ (R08549, EC 1.2.1.105). Catalysed by dihydrolipoyl dehydrogenase: LD85_1012, LD85_1222, LD85_3071.
  Heme <=> Heme O. Heme + H2O + trans,trans-Farnesyl diphosphate <=> Heme O + Diphosphate (R07411, EC 2.5.1.141). Catalysed by heme o synthase: LD85_1687.
  3-Phospho-D-glycerate <=> 3-Phospho-D-glyceroyl phosphate. ATP + 3-Phospho-D-glycerate <=> ADP + 3-Phospho-D-glyceroyl phosphate (R01512, EC 2.7.2.3). Catalysed by phosphoglycerate kinase: LD85_1788.
  3-Phospho-D-glycerate <=> 3-Phosphonooxypyruvate. 3-Phospho-D-glycerate + NAD+ <=> 3-Phosphonooxypyruvate + NADH + H+ (R01513, EC 1.1.1.95). Catalysed by D-3-phosphoglycerate dehydrogenase / 2-oxoglutarate reductase: LD85_1428.
  L-Serine <=> Pyruvate. L-Serine <=> Pyruvate + Ammonia (R00220, EC 4.3.1.19). Catalysed by threonine dehydratase: LD85_2113.
  2-(2'-Methylthio)ethylmalic acid <=> 3-(2'-Methylthio)ethylmalic acid (R08620, EC 4.2.1.170). Catalysed by 3-isopropylmalate/(R)-2-methylmalate dehydratase large subunit: LD85_0265.
  L-Homocysteine <=> L-Methionine. 5-Methyltetrahydropteroyltri-L-glutamate + L-Homocysteine <=> Tetrahydropteroyltri-L-glutamate + L-Methionine (R04405, EC 2.1.1.14). Catalysed by 5-methyltetrahydropteroyltriglutamate--homocysteine methyltransferase: LD85_1953, LD85_1954.
  D-Glycerate <=> 2-Phospho-D-glycerate. D-Glycerate + ATP <=> 2-Phospho-D-glycerate + ADP (R08572, EC 2.7.1.165). Catalysed by glycerate 2-kinase: LD85_1678.
  2-Phospho-D-glycerate <=> Phosphoenolpyruvate. 2-Phospho-D-glycerate <=> Phosphoenolpyruvate + H2O (R00658, EC 4.2.1.11). Catalysed by enolase 1/2/3: LD85_1420.
  2-Phospho-D-glycerate <=> 3-Phospho-D-glycerate (R01518, EC 5.4.2.11, 5.4.2.12). Catalysed by 2,3-bisphosphoglycerate-dependent phosphoglycerate mutase: LD85_0053; 2,3-bisphosphoglycerate-independent phosphoglycerate mutase: LD85_1944.
  Ammonia <=> L-Glutamine. L-Glutamine + H2O <=> L-Glutamate + Ammonia (R00256, EC 3.5.1.2, 6.3.5.5). Catalysed by carbamoyl-phosphate synthase large subunit: LD85_1700; carbamoyl-phosphate synthase small subunit: LD85_1701; phosphoribosylformylglycinamidine synthase subunit PurQ / glutaminase: LD85_1711.
  ATP + Glycerol <=> ADP + sn-Glycerol 3-phosphate (R00847, EC 2.7.1.30). Catalysed by glycerol kinase: LD85_0547.
  ADP <=> ATP. ATP + H2O <=> ADP + Orthophosphate (R00086, EC 3.6.1.15). Catalysed by nucleoside-triphosphatase: LD85_3116.
  ADP <=> ATP. ATP + NDP <=> ADP + Nucleoside triphosphate (R00331, EC 2.7.4.6). Catalysed by nucleoside-diphosphate kinase: LD85_2129.
  N-Methylputrescine <=> 1-Methylpyrrolinium. N-Methylputrescine + Oxygen + H+ <=> 1-Methylpyrrolinium + Hydrogen peroxide + Ammonia (R04027, EC 1.4.3.21). Catalysed by primary-amine oxidase: LD85_3011.
  S-Adenosylmethioninamine + Putrescine <=> Spermidine. S-Adenosylmethioninamine + Putrescine <=> 5'-Methylthioadenosine + Spermidine (R01920, EC 2.5.1.16). Catalysed by spermidine synthase: LD85_1590.
  sn-Glycerol 3-phosphate <=> Glycerone phosphate. sn-Glycerol 3-phosphate + FAD <=> Glycerone phosphate + FADH2 (R00848, EC 1.1.5.3). Catalysed by glycerol-3-phosphate dehydrogenase: LD85_0319; glycerol-3-phosphate dehydrogenase subunit C: LD85_2987.
  2-Polyprenyl-6-methoxy-1,4-benzoquinone <=> 2-Polyprenyl-3-methyl-6-methoxy-1,4-benzoquinone. 2-Polyprenyl-6-methoxy-1,4-benzoquinone + S-Adenosyl-L-methionine <=> 2-Polyprenyl-3-methyl-6-methoxy-1,4-benzoquinone + S-Adenosyl-L-homocysteine (R08774). Catalysed by demethylmenaquinone methyltransferase / 2-methoxy-6-polyprenyl-1,4-benzoquinol methylase: LD85_0681, LD85_0793.
  D-Fructose 1,6-bisphosphate <=> Glycerone phosphate + D-Glyceraldehyde 3-phosphate (R01068, EC 4.1.2.13). Catalysed by fructose 1,6-bisphosphate aldolase/phosphatase: LD85_2074; fructose-bisphosphate aldolase, class I: LD85_2405.
  D-Glyceraldehyde 3-phosphate <=> Glycerone phosphate (R01015, EC 5.3.1.1). Catalysed by triosephosphate isomerase (TIM): LD85_3044.
  D-Glyceraldehyde 3-phosphate <=> 3-Phospho-D-glyceroyl phosphate. D-Glyceraldehyde 3-phosphate + Orthophosphate + NAD+ <=> 3-Phospho-D-glyceroyl phosphate + NADH + H+ (R01061, EC 1.2.1.59). Catalysed by glyceraldehyde-3-phosphate dehydrogenase (NAD(P)+) (phosphorylating): LD85_1789.
  D-Glyceraldehyde 3-phosphate <=> 3-Phospho-D-glyceroyl phosphate. D-Glyceraldehyde 3-phosphate + Orthophosphate + NADP+ <=> 3-Phospho-D-glyceroyl phosphate + NADPH + H+ (R01063, EC 1.2.1.59). Catalysed by glyceraldehyde-3-phosphate dehydrogenase (NAD(P)+) (phosphorylating): LD85_1789.
  D-Ribose 5-phosphate <=> 5-Phospho-alpha-D-ribose 1-diphosphate. ATP + D-Ribose 5-phosphate <=> AMP + 5-Phospho-alpha-D-ribose 1-diphosphate (R01049, EC 2.7.6.1). Catalysed by ribose-phosphate pyrophosphokinase: LD85_1292.
  D-Ribose 5-phosphate <=> D-Ribulose 5-phosphate (R01056, EC 5.3.1.6). Catalysed by ribose 5-phosphate isomerase A: LD85_1355.
  D-Fructose 6-phosphate <=> D-Fructose 1,6-bisphosphate. D-Fructose 1,6-bisphosphate + H2O <=> D-Fructose 6-phosphate + Orthophosphate (R00762, EC 3.1.3.11). Catalysed by fructose 1,6-bisphosphate aldolase/phosphatase: LD85_2074.
  L-2-Aminoadipate <=> 2-Oxoadipate. L-2-Aminoadipate + 2-Oxoglutarate <=> 2-Oxoadipate + L-Glutamate (R01939, EC 2.6.1.39). Catalysed by 2-aminoadipate transaminase: LD85_2284.
  2-Oxoadipate <=> Glutaryl-CoA. 2-Oxoadipate + CoA + NAD+ <=> Glutaryl-CoA + CO2 + NADH + H+ (R01933, EC 1.2.1.-). Catalysed by dihydrolipoyl dehydrogenase: LD85_1012, LD85_1222, LD85_3071.
  Indole <=> L-Tryptophan. L-Serine + Indole <=> L-Tryptophan + H2O (R00674, EC 4.2.1.20). Catalysed by tryptophan synthase alpha chain: LD85_1443.
  S-Adenosyl-L-methionine <=> S-Adenosylmethioninamine. S-Adenosyl-L-methionine + H+ <=> S-Adenosylmethioninamine + CO2 (R00178, EC 4.1.1.50). Catalysed by S-adenosylmethionine decarboxylase: LD85_1753, LD85_1796.
  Agmatine <=> Putrescine. Agmatine + H2O <=> Putrescine + Urea (R01157, EC 3.5.3.11). Catalysed by agmatinase: LD85_0709.
  Propanoyl-CoA <=> (S)-Methylmalonyl-CoA. ATP + Propanoyl-CoA + HCO3- <=> ADP + Orthophosphate + (S)-Methylmalonyl-CoA (R01859, EC 6.4.1.3). Catalysed by acetyl-CoA/propionyl-CoA carboxylase: LD85_0260; acetyl-CoA/propionyl-CoA carboxylase: LD85_0258; biotin carboxyl carrier protein: LD85_0259.
  Prephenate <=> 3-(4-Hydroxyphenyl)pyruvate. Prephenate + NAD+ <=> 3-(4-Hydroxyphenyl)pyruvate + CO2 + NADH + H+ (R01728, EC 1.3.1.12). Catalysed by chorismate mutase / prephenate dehydrogenase: LD85_2058.
  Isocitrate <=> Oxalosuccinate. Isocitrate + NADP+ <=> Oxalosuccinate + NADPH + H+ (R01899, EC 1.1.1.42). Catalysed by isocitrate dehydrogenase: LD85_3130.
  Oxalosuccinate <=> 2-Oxoglutarate. Oxalosuccinate <=> 2-Oxoglutarate + CO2 (R00268, EC 1.1.1.42). Catalysed by isocitrate dehydrogenase: LD85_3130.
  (S)-Malate <=> Fumarate. (S)-Malate <=> Fumarate + H2O (R01082, EC 4.2.1.2). Catalysed by fumarate hydratase, class II: LD85_1263.
  D-Glucose <=> D-Glucono-1,5-lactone. D-Glucose + NADP+ <=> D-Glucono-1,5-lactone + NADPH + H+ (R07147, EC 1.1.1.359). Catalysed by aldose 1-dehydrogenase [NAD(P)+]: LD85_2423, LD85_2656.
  D-Glucose 6-phosphate <=> 1D-myo-Inositol 3-phosphate (R07324, EC 5.5.1.4). Catalysed by myo-inositol-1-phosphate synthase: LD85_1446.
  1D-myo-Inositol 3-phosphate <=> myo-Inositol. 1D-myo-Inositol 3-phosphate + H2O <=> myo-Inositol + Orthophosphate (R01187, EC 3.1.3.25). Catalysed by myo-inositol-1(or 4)-monophosphatase: LD85_0214.
  Starch <=> D-Glucose 1-phosphate. Starch + Orthophosphate <=> Amylose + D-Glucose 1-phosphate (R02111, EC 2.4.1.1). Catalysed by glycogen phosphorylase: LD85_0427.
  Starch <=> Maltose + Dextrin. Starch <=> Dextrin + Maltose (R02112, EC 3.2.1.1). Catalysed by alpha-amylase: LD85_1345.
  Maltodextrin <=> Maltose. Maltodextrin + H2O <=> Maltose (R11262, EC 3.2.1.1). Catalysed by alpha-amylase: LD85_1345.
  O-Succinyl-L-homoserine <=> Succinate + L-Cystathionine. O-Succinyl-L-homoserine + L-Cysteine <=> L-Cystathionine + Succinate (R03260, EC 2.5.1.48). Catalysed by cystathionine gamma-synthase: LD85_0169.
  Succinate <=> Succinyl-CoA. ATP + Succinate + CoA <=> ADP + Orthophosphate + Succinyl-CoA (R00405, EC 6.2.1.5). Catalysed by succinyl-CoA synthetase alpha subunit: LD85_0280; succinyl-CoA synthetase beta subunit: LD85_0281.
  Succinate <=> Fumarate. Quinone + Succinate <=> Hydroquinone + Fumarate (R02164, EC 1.3.5.1). Catalysed by succinate dehydrogenase flavoprotein subunit: LD85_0159; succinate dehydrogenase iron-sulfur subunit: LD85_0160; succinate dehydrogenase cytochrome b subunit: LD85_0161; succinate dehydrogenase subunit D: LD85_0162.
  L-Threonine <=> 2-Oxobutanoate. L-Threonine <=> 2-Oxobutanoate + Ammonia (R00996, EC 4.3.1.19). Catalysed by threonine dehydratase: LD85_2113.
  Penicillin <=> 6-Aminopenicillanate. Penicillin + H2O <=> Carboxylate + 6-Aminopenicillanate (R02170, EC 3.5.1.11). Catalysed by penicillin G amidase: LD85_1165.
  Cadaverine <=> 5-Aminopentanal. Cadaverine + H2O + Oxygen <=> 5-Aminopentanal + Ammonia + Hydrogen peroxide (R06740, EC 1.4.3.21). Catalysed by primary-amine oxidase: LD85_3011.
  AMP <=> ADP. ATP + AMP <=> 2 ADP (R00127, EC 2.7.4.3). Catalysed by adenylate kinase: LD85_1649; adenylate kinase: LD85_1901.
  L-Asparagine <=> L-Aspartate. L-Asparagine + H2O <=> L-Aspartate + Ammonia (R00485, EC 3.5.1.1). Catalysed by L-asparaginase / beta-aspartyl-peptidase: LD85_0151.
  Sulfate <=> Adenylyl sulfate. ATP + Sulfate <=> Diphosphate + Adenylyl sulfate (R00529, EC 2.7.7.4). Catalysed by sulfate adenylyltransferase: LD85_2729.
  Ethanol <=> Acetaldehyde. Ethanol + NAD+ <=> Acetaldehyde + NADH + H+ (R00754, EC 1.1.1.1). Catalysed by alcohol dehydrogenase, propanol-preferring: LD85_0297, LD85_0423, LD85_0979.
  Butanoyl-CoA <=> Crotonoyl-CoA. Butanoyl-CoA + FAD <=> FADH2 + Crotonoyl-CoA (R01175, EC 1.3.8.7). Catalysed by acyl-CoA dehydrogenase: LD85_2495.
  alpha-D-Glucose <=> beta-D-Glucose (R01602, EC 5.1.3.3). Catalysed by aldose 1-epimerase: LD85_2888.
  Bilirubin beta-diglucuronide <=> D-Urobilinogen. Bilirubin beta-diglucuronide + 2 H2O + 3 Reduced acceptor <=> D-Urobilinogen + 2 D-Glucuronate + 3 Acceptor (R04979, EC 3.2.1.31). Catalysed by beta-glucuronidase: LD85_2610.
  (R,R)-Butane-2,3-diol <=> (R)-Acetoin. (R,R)-Butane-2,3-diol + NAD+ <=> (R)-Acetoin + NADH + H+ (R02946, EC 1.1.1.4). Catalysed by (R,R)-butanediol dehydrogenase / meso-butanediol dehydrogenase / diacetyl reductase: LD85_2914.
  (S)-3-Hydroxybutanoyl-CoA <=> Crotonoyl-CoA. (S)-3-Hydroxybutanoyl-CoA <=> Crotonoyl-CoA + H2O (R03026, EC 4.2.1.17). Catalysed by enoyl-CoA hydratase: LD85_3006.
  (S)-2-Methylbutanoyl-CoA <=> 2-Methylbut-2-enoyl-CoA. (S)-2-Methylbutanoyl-CoA + Acceptor <=> 2-Methylbut-2-enoyl-CoA + Reduced acceptor (R03172, EC 1.3.8.7). Catalysed by acyl-CoA dehydrogenase: LD85_2495.
  5-Phosphoribosylamine <=> 5'-Phosphoribosylglycinamide. ATP + 5-Phosphoribosylamine + Glycine <=> ADP + Orthophosphate + 5'-Phosphoribosylglycinamide (R04144, EC 6.3.4.13). Catalysed by phosphoribosylamine---glycine ligase: LD85_1707.
  5'-Phosphoribosyl-N-formylglycinamide <=> 2-(Formamido)-N1-(5'-phosphoribosyl)acetamidine. ATP + 5'-Phosphoribosyl-N-formylglycinamide + L-Glutamine + H2O <=> ADP + Orthophosphate + 2-(Formamido)-N1-(5'-phosphoribosyl)acetamidine + L-Glutamate (R04463, EC 6.3.5.3). Catalysed by phosphoribosylformylglycinamidine synthase subunit PurS: LD85_1712; phosphoribosylformylglycinamidine synthase subunit PurQ / glutaminase: LD85_1711; phosphoribosylformylglycinamidine synthase subunit PurL: LD85_1710.
  2-(Formamido)-N1-(5'-phosphoribosyl)acetamidine <=> Aminoimidazole ribotide. ATP + 2-(Formamido)-N1-(5'-phosphoribosyl)acetamidine <=> ADP + Orthophosphate + Aminoimidazole ribotide (R04208, EC 6.3.3.1). Catalysed by phosphoribosylformylglycinamidine cyclo-ligase: LD85_1706.
  Aminoimidazole ribotide <=> 5-Carboxyamino-1-(5-phospho-D-ribosyl)imidazole. ATP + Aminoimidazole ribotide + HCO3- <=> ADP + Orthophosphate + 5-Carboxyamino-1-(5-phospho-D-ribosyl)imidazole (R07404, EC 6.3.4.18). Catalysed by 5-(carboxyamino)imidazole ribonucleotide synthase: LD85_1270.
  5-Carboxyamino-1-(5-phospho-D-ribosyl)imidazole <=> 1-(5-Phospho-D-ribosyl)-5-amino-4-imidazolecarboxylate (R07405, EC 5.4.99.18). Catalysed by 5-(carboxyamino)imidazole ribonucleotide mutase: LD85_1271.
  1-(5-Phospho-D-ribosyl)-5-amino-4-imidazolecarboxylate <=> 1-(5'-Phosphoribosyl)-5-amino-4-(N-succinocarboxamide)-imidazole. ATP + 1-(5-Phospho-D-ribosyl)-5-amino-4-imidazolecarboxylate + L-Aspartate <=> ADP + Orthophosphate + 1-(5'-Phosphoribosyl)-5-amino-4-(N-succinocarboxamide)-imidazole (R04591, EC 6.3.2.6). Catalysed by phosphoribosylaminoimidazole-succinocarboxamide synthase: LD85_1713.
  1-(5'-Phosphoribosyl)-5-amino-4-(N-succinocarboxamide)-imidazole <=> 1-(5'-Phosphoribosyl)-5-amino-4-imidazolecarboxamide. 1-(5'-Phosphoribosyl)-5-amino-4-(N-succinocarboxamide)-imidazole <=> Fumarate + 1-(5'-Phosphoribosyl)-5-amino-4-imidazolecarboxamide (R04559, EC 4.3.2.2). Catalysed by adenylosuccinate lyase: LD85_2120.
  5'-Phosphoribosylglycinamide <=> 5'-Phosphoribosyl-N-formylglycinamide. Formate + ATP + 5'-Phosphoribosylglycinamide <=> ADP + Orthophosphate + 5'-Phosphoribosyl-N-formylglycinamide (R06974, EC 6.3.1.21). Catalysed by phosphoribosylglycinamide formyltransferase 2: LD85_2356.
  (2S,3S)-3-Hydroxy-2-methylbutanoyl-CoA <=> 2-Methylbut-2-enoyl-CoA. (2S,3S)-3-Hydroxy-2-methylbutanoyl-CoA <=> 2-Methylbut-2-enoyl-CoA + H2O (R04204, EC 4.2.1.17). Catalysed by enoyl-CoA hydratase: LD85_3006.
  2-Octaprenyl-6-methoxy-1,4-benzoquinone <=> 2-Octaprenyl-3-methyl-6-methoxy-1,4-benzoquinone. 2-Octaprenyl-6-methoxy-1,4-benzoquinone + S-Adenosyl-L-methionine <=> 2-Octaprenyl-3-methyl-6-methoxy-1,4-benzoquinone + S-Adenosyl-L-homocysteine (R04990). Catalysed by demethylmenaquinone methyltransferase / 2-methoxy-6-polyprenyl-1,4-benzoquinol methylase: LD85_0681, LD85_0793.
  meso-2,3-Butanediol <=> (S)-Acetoin. meso-2,3-Butanediol + NAD+ <=> (S)-Acetoin + NADH + H+ (R10504, EC 1.1.1.-). Catalysed by (R,R)-butanediol dehydrogenase / meso-butanediol dehydrogenase / diacetyl reductase: LD85_2914.
  UDP-glucose <=> D-Glucose 1-phosphate. UTP + D-Glucose 1-phosphate <=> Diphosphate + UDP-glucose (R00289, EC 2.7.7.9). Catalysed by UTP--glucose-1-phosphate uridylyltransferase: LD85_1085.
  Sucrose <=> D-Fructose. Sucrose + H2O <=> D-Fructose + D-Glucose (R00801, EC 3.2.1.20). Catalysed by alpha-glucosidase: LD85_2594.
  Links UDP-glucose and UDP-6-sulfoquinovose. UDP-glucose + Sulfite <=> UDP-6-sulfoquinovose + H2O (R05775, EC 3.13.1.1). Catalysed by UDP-sulfoquinovose synthase: LD85_3052.
  Enzyme N6-(dihydrolipoyl)lysine + NAD+ <=> Enzyme N6-(lipoyl)lysine + NADH + H+ (R07618, EC 1.8.1.4). Catalysed by dihydrolipoyl dehydrogenase: LD85_1012, LD85_1222, LD85_3071.

## Other genes on the map
  LD85_2244: [amino group carrier protein]-L-2-aminoadipate/L-glutamate 6-kinase [K05828; EC 2.7.2.17, 2.7.2.19]
  LD85_2245: [amino group carrier protein]-6-phospho-L-2-aminoadipate/5-phospho-L-glutamate reductase [K05829; EC 1.2.1.103, 1.2.1.106]
  LD85_2240: [amino-group carrier protein]-gamma-(L-lysyl/L-ornithyl)-L-glutamate aminotransferase [K05830; EC 2.6.1.118, 2.6.1.124]

This pathway is Biosynthesis of secondary metabolites - Saccharolobus islandicus L.D.8.5.
KEGG pathway sii01110

## Modules complete in this genome
  Tryptophan biosynthesis, chorismate => tryptophan (M00023)
  C10-C20 isoprenoid biosynthesis, bacteria (M00364)
  C10-C20 isoprenoid biosynthesis, archaea (M00365)
  Glyoxylate cycle (M00012)
  C5 isoprenoid biosynthesis, mevalonate pathway (M00095)
  Leucine biosynthesis, 2-oxoisovalerate => 2-oxoisocaproate (M00432)
  dTDP-L-Rha biosynthesis, Glc-1P => dTDP-L-Rha (M00793)

## Related pathways
  Glycolysis / Gluconeogenesis; Citrate cycle (TCA cycle); Pentose phosphate pathway; Ascorbate and aldarate metabolism; Ubiquinone and other terpenoid-quinone biosynthesis; Arginine biosynthesis; Purine metabolism; Alanine, aspartate and glutamate metabolism; Glycine, serine and threonine metabolism; Monobactam biosynthesis; Cysteine and methionine metabolism; Valine, leucine and isoleucine degradation; Valine, leucine and isoleucine biosynthesis; Lysine biosynthesis; Histidine metabolism; Tryptophan metabolism; Phenylalanine, tyrosine and tryptophan biosynthesis; Novobiocin biosynthesis; Cyanoamino acid metabolism; Starch and sucrose metabolism; Streptomycin biosynthesis; Polyketide sugar unit biosynthesis; Acarbose and validamycin biosynthesis; Glycerophospholipid metabolism; alpha-Linolenic acid metabolism; Glyoxylate and dicarboxylate metabolism; Butanoate metabolism; Riboflavin metabolism; Pantothenate and CoA biosynthesis; Porphyrin metabolism; Terpenoid backbone biosynthesis
